E. coli iJR904 (bioasp/meneco-pp): Cysteine Metabolism
Organism: an organism or community that the file does not name
11 reactions.
The model file names no subsystems; reactions are grouped by the subsystem or pathway that their identifiers have in BiGG, VMH, KEGG or MetaCyc, so a group may be only a fragment of its pathway.

reaction | equation | compartment | EC | gene rule | PMID
Alanyl aminopeptidase (cys-gly) | Cys Gly C5H10N2O3S + H2O → cys-L + Glycine | cytosol | 3.4.11.1, 3.4.11.2, 3.4.11.23 | - | -
Cysteine Desulfhydrase | cys-L + H2O → Pyruvate + Hydrogen sulfide + Ammonium | cytosol | 4.4.1.1, 4.4.1.28, 4.4.1.8 | - | -
Cysteine synthase | O-Acetyl-L-serine + Hydrogen sulfide → Acetate + H+ + cys-L | cytosol | 2.5.1.47, 2.5.1.65 | - | -
D-cysteine desulfhydrase | cys-D + H2O → Pyruvate + Hydrogen sulfide + Ammonium | cytosol | 4.4.1.15 | - | -
L-cysteine sulfinic acid desulfurase | 3-Sulfino-L-alanine + 2 H+ → ala-L + Sulfur dioxide | cytosol | 4.1.1.12, 4.4.1.1 | - | -
3-mercaptopyruvate sulfurtransferase | Hydrogen cyanide + Mercaptopyruvate → Pyruvate + Thiocyanate + H+ | cytosol | 2.8.1.2 | - | -
Sulfate adenyltransferase | ATP C10H12N5O13P3 + GTP C10H12N5O14P3 + H2O + Sulfate → Diphosphate + Phosphate + GDP C10H12N5O11P2 + Adenosine 5'-phosphosulfate | cytosol | 2.7.7.4 | - | -
Adenylyl-sulfate kinase | Adenosine 5'-phosphosulfate + ATP C10H12N5O13P3 → ADP C10H12N5O10P2 + H+ + 3'-Phosphoadenylyl sulfate | cytosol | 2.7.1.25 | - | -
Phosphoadenylyl-sulfate reductase (glutaredoxin) | Glutaredoxin (reduced) + 3'-Phosphoadenylyl sulfate → Sulfite + 2 H+ + Adenosine 3',5'-bisphosphate + Glutaredoxin (oxidized) | cytosol | 1.8.4.8 | - | -
3',5'-bisphosphate nucleotidase | H2O + Adenosine 3',5'-bisphosphate → Phosphate + AMP C10H12N5O7P | cytosol | 3.1.3.7, 3.1.3.97 | - | -
Serine O-acetyltransferase | Acetyl-CoA + ser-L ⇌ O-Acetyl-L-serine + Coenzyme A | cytosol | 2.3.1.30 | - | -